One subsystem of CP022560 (sDiegoMart/coralme), a genome-scale metabolic model of an organism or community that the file does not name: 15 reactions and 15 genes.
The model file names no subsystems; reactions are grouped by the subsystem or pathway that their identifiers have in BiGG, VMH, KEGG or MetaCyc, so a group may be only a fragment of its pathway.

1. Aspartate kinase, EC 2.7.2.4
   ATP + L-Aspartate <-> ADP + 4-Phospho-L-aspartate  (cytosol)
   Genes: G_PA14_52580
   Rhea 23776, 23777; KEGG R00480; MetaNetX MNXR96085

2. Aspartate-semialdehyde dehydrogenase, EC 1.2.1.11
   Phosphate + NADP+ + L-Aspartate 4-semialdehyde <-> H+ + NADPH + 4-Phospho-L-aspartate  (cytosol)
   Genes: G_PA14_23800
   Rhea 24284, 24285; KEGG R02291; MetaNetX MNXR96039

3. Homoserine kinase, EC 2.7.1.39, 3.1.3.3
   ATP + L-Homoserine -> ADP + H+ + O-Phospho-L-homoserine  (cytosol)
   Genes: G_PA14_72510
   Rhea 13985, 13986; KEGG R01771; MetaNetX MNXR100737

4. Threonine synthase, EC 4.2.3.1
   H2O + O-Phospho-L-homoserine -> Phosphate + L-Threonine  (cytosol)
   Genes: G_PA14_16090
   Rhea 10840, 10841; KEGG R01466; MetaNetX MNXR104846

5. Succinyl-diaminopimelate desuccinylase, EC 3.5.1.18
   H2O + N-Succinyl-LL-2,6-diaminoheptanedioate -> Succinate + LL-2,6-Diaminoheptanedioate  (cytosol)
   Genes: G_PA14_49380
   Rhea 22608, 22609; KEGG R02734; MetaNetX MNXR104300

6. Diaminopimelate epimerase, EC 5.1.1.7
   LL-2,6-Diaminoheptanedioate <-> Meso-2,6-Diaminoheptanedioate  (cytosol)
   Genes: G_PA14_69690
   Rhea 15393, 15394; KEGG R02735; MetaNetX MNXR97143

7. Diaminopimelate decarboxylase, EC 4.1.1.20
   H+ + Meso-2,6-Diaminoheptanedioate -> CO2 + L-Lysine  (cytosol)
   Genes: G_PA14_69670
   Rhea 15101, 15102; KEGG R00451; MetaNetX MNXR97141

8. Lysine decarboxylase, EC 4.1.1.18, 4.1.1.19
   H+ + L-Lysine -> CO2 + 1,5-Diaminopentane  (cytosol)
   Genes: G_PA14_41020
   Rhea 22352, 22353; KEGG R00462; MetaNetX MNXR101256

9. Succinyldiaminopimelate transaminase, EC 2.6.1.17, 2.6.1.11
   2-Oxoglutarate + N-Succinyl-LL-2,6-diaminoheptanedioate <-> L-Glutamate + N-Succinyl-2-L-amino-6-oxoheptanedioate  (cytosol)
   Genes: G_PA14_17030 or G_PA14_06920
   Rhea 11960, 11961; KEGG R04475; MetaNetX MNXR104301

10. L-2-amino-3-oxobutanoate decarboxylation (spontaneous), EC 1.1.1.381
   H+ + L-2-Amino-3-oxobutanoate -> CO2 + Aminoacetone  (cytosol)
   Genes: G_PA_s0001
   Rhea 25653, 25654; KEGG R03758; MetaNetX MNXR95851

11. Aminopropanol dehydrogenase reversible, EC 1.1.1.75, 2.3.1.37
   H+ + NADH + Aminoacetone <-> NAD+ + 1-Aminopropan-2-ol  (cytosol)
   Rhea 16517, 16518; KEGG R03759; MetaNetX MNXR95894

12. Homoserine dehydrogenase (NADPH), EC 1.1.1.3
   NADP+ + L-Homoserine <-> H+ + NADPH + L-Aspartate 4-semialdehyde  (cytosol)
   Genes: G_PA14_16070
   Rhea 15761, 15762; KEGG R01775; MetaNetX MNXR100734

13. Dihydrodipicolinate synthase, EC 2.5.1.72, 4.3.3.7
   Pyruvate + L-Aspartate 4-semialdehyde -> 2 H2O + H+ + 2,3-Dihydrodipicolinate  (cytosol)
   Genes: G_PA14_51270
   Rhea 14845, 14846; MetaNetX MNXR125801

14. Dihydrodipicolinate reductase (NADPH), EC 1.3.1.26, 1.17.1.8
   H+ + NADPH + 2,3-Dihydrodipicolinate -> NADP+ + 2,3,4,5-Tetrahydrodipicolinate  (cytosol)
   Genes: G_PA14_62940
   MetaNetX MNXR134418

15. Tetrahydrodipicolinate succinylase, EC 2.3.1.117
   H2O + Succinyl-CoA + 2,3,4,5-Tetrahydrodipicolinate -> CoA + N-Succinyl-2-L-amino-6-oxoheptanedioate  (cytosol)
   Genes: G_PA14_16950
   Rhea 17325, 17326; KEGG R04365; MetaNetX MNXR104806

Genes: G_PA14_52580, G_PA14_69670, G_PA14_69690, G_PA14_62940, G_PA14_51270, G_PA14_72510, G_PA14_41020, G_PA14_49380, G_PA14_17030, G_PA14_06920, G_PA14_16950, G_PA14_16090, G_PA14_23800, G_PA_s0001, G_PA14_16070

Subsystem: Threonine and Lysine Metabolism